AGORA2 Edwardsiella tarda DT: Pentose and glucuronate interconversions
Organism: Edwardsiella tarda DT
21 reactions and 32 genes.

1. arabinose-5-phosphate isomerase (A5PISO), EC 5.3.1.13
   D-ribulose 5-phosphate(2-) <-> D-Arabinose 5-phosphate  (cytosol)
   Genes: ETDT_RS08825 or ETDT_RS14220

2. altronate hydrolase (ALTRH), EC 4.2.1.7
   D-Altronate -> 2-Dehydro-3-deoxy-D-gluconate + H2O  (cytosol)
   Genes: WP_035607412.1 or ETDT_RS15840

3. 2-dehydro-3-deoxygluconokinase (DDGLK), EC 2.7.1.178, 2.7.1.45
   2-Dehydro-3-deoxy-D-gluconate + ATP -> 2-Dehydro-3-deoxy-D-gluconate 6-phosphate + ADP + H+  (cytosol)
   Genes: ETDT_RS04130

4. 2-deoxy-D-gluconate 3-dehydrogenase (DGC3D2)
   2-Dehydro-3-deoxy-D-gluconate + NAD+ <-> 2,5-Diketo-3-deoxy-D-gluconate + H+ + NADH  (cytosol)
   Genes: ETDT_RS14215 or kduD

5. L-arabinose isomerase (ARAI), EC 5.3.1.4
   L-arabinose <-> L-Ribulose  (cytosol)
   Genes: ETDT_RS01370 or ETDT_RS14965 or WP_035607027.1

6. ATP:D-glucuronate 1-phosphotransferase (DGRNTPT)
   ATP + D-glucuronate <-> 1-Phospho-alpha-D-glucuronate + ADP  (cytosol)
   Genes: ETDT_RS04200

7. 2-deoxy-D-gluconate 3-dehydrogenase (DOGDH)
   2-Deoxy-D-gluconate + NAD+ <-> 3-Dehydro-2-deoxy-D-gluconate + H+ + NADH  (cytosol)
   Genes: ETDT_RS14215 or kduD

8. D ribose aldose ketose isomerase (DRIBI)
   D-ribose <-> D-ribulose  (cytosol)
   Genes: ETDT_RS04525

9. L-Galactono-1,4-lactone:oxygen 3-oxidoreductase (GLACOR)
   L-Galactono-1,4-lactone + O2 <-> L-ascorbate + Hydrogen peroxide + H+  (cytosol)
   Genes: WP_035607770.1

10. D-Galactono-1,4-lactone hydroxyacylhydrolase (GLHAH)
   gamma-D-Galactonolactone + H2O <-> D-Galactonate + H+  (cytosol)
   Genes: WP_035602703.1 or WP_035605591.1

11. ATP:D-galacturonate 1-phosphotransferase (GLRNTPT)
   ATP + D-Galacturonate <-> ADP + D-Galacturonate 1-phosphate  (cytosol)
   Genes: udk

12. glucuronate isomerase (D-glucuronate) (GUI1), EC 5.3.1.12
   D-glucuronate <-> D-Fructuronate  (cytosol)
   Genes: (ETDT_RS15830 or WP_035607294.1) or WP_035602382.1

13. Mannonate oxidoreductase (MANAO), EC 1.1.1.57
   D-Mannonate + NAD+ <-> D-Fructuronate + H+ + NADH  (cytosol)
   Genes: WP_035602367.1 or ETDT_RS02310

14. glucuronate isomerase (D-galacturonate) (GUI2), EC 5.3.1.12
   D-Galacturonate <-> D-Tagaturonate  (cytosol)
   Genes: (WP_035607294.1 or ETDT_RS15830) or WP_035602382.1

15. tagaturonate reductase (TAGURr), EC 1.1.1.58
   D-Altronate + NAD+ <-> H+ + NADH + D-Tagaturonate  (cytosol)
   Genes: ETDT_RS15835 or WP_035607297.1

16. lacaldehyde reductase (R-propane-1,2-diol forming) (LCARR), EC 1.1.1.77
   H+ + (R)-lactaldehyde + NADH <-> (R)-propane-1,2-diol + NAD+  (cytosol)
   Genes: ETDT_RS15195 or WP_035607131.1

17. D-mannonate hydrolyase (MNNH), EC 4.2.1.8
   D-Mannonate -> 2-Dehydro-3-deoxy-D-gluconate + H2O  (cytosol)
   Genes: uxuA or ETDT_RS02320

18. L-ribulose-5-phosphate 3-epimerase (RB5PE), EC 5.1.3.22, 5.-.-.-
   L-Ribulose 5-phosphate <-> L-Xylulose 5-phosphate  (cytosol)
   Genes: ETDT_RS06575

19. UDP-glucose 4,6-hydro-lyase (UDP-4-dehydro-6-deoxy-D-glucose-forming) (UDPG46HL)
   UDPglucose <-> H2O + UDP-4-dehydro-6-deoxy-D-glucose  (cytosol)
   Genes: uxuA or ETDT_RS02320

20. UDPglucoseNAD+ oxidoreductase (UDPGDr), EC 1.1.1.22
   H2O + 2 NAD+ + UDPglucose <-> 3 H+ + 2 NADH + UDP-D-glucuronate  (cytosol)
   Genes: WP_035606425.1 or ETDT_RS13520

21. xylose isomerase (XYLI1), EC 5.3.1.5
   aldehydo-D-xylose <-> D-xylulose  (cytosol)
   Genes: ETDT_RS07655 or WP_035604157.1